AGORA2 Escherichia coli BCE030 MS 09: Pyruvate metabolism
Organism: Escherichia coli BCE030 MS 09
34 reactions and 61 genes.

reaction | equation | compartment | EC | gene rule | PMID
3SCITMCOAHL: L-Citramalyl-CoA hydro-lyase | (3S)-citramalyl-CoA(5-) <-> H2O + itaconyl-CoA(5-) | cytosol | - | ECBCE030MS09_RS05330 | -
AACGLYDH: aldehyde dehydrogenase (aminoacetaldehyde, nad[c]) | Aminoacetaldehyde + H2O + NAD+ <-> Glycine + 2 H+ + NADH | cytosol | 1.2.1.3 | WP_000183980.1 or WP_000153502.1 | -
ACTNR: (R)-Acetoin racemase | (R)-Acetoin <-> (S)-Acetoin | cytosol | - | ECBCE030MS09_RS07120 or WP_000816280.1 | -
AKGS: 2-Oxogluterate synthase | CO2 + NADH + Succinyl-CoA -> 2-Oxoglutarate + CoA + NAD+ | cytosol | 1.2.4.2, 1.8.1.4, 2.3.1.61 | ECBCE030MS09_RS20480 or ECBCE030MS09_RS20475 | -
ALCD19: alcohol dehydrogenase (glycerol) | D-Glyceraldehyde + H+ + NADH <-> Glycerol + NAD+ | cytosol | 1.1.1.1 | ECBCE030MS09_RS06365 or WP_000737356.1 or WP_001058802.1 or ECBCE030MS09_RS05915 or ECBCE030MS09_RS17710 or ECBCE030MS09_RS02580 | -
LCADi: Lactaldehyde Dehydrogenase | H2O + (S)-lactaldehyde + NAD+ -> 2 H+ + L-lactate + NADH | cytosol | 1.2.1.22 | ECBCE030MS09_RS05920 | -
LACL: S lactate acetaldehyde lyase formate forming | L-lactate -> Acetaldehyde + Formate | cytosol | - | ECBCE030MS09_RS01835 | -
ACALD: acetaldehyde dehydrogenase (acetylating) | Acetaldehyde + CoA + NAD+ <-> Acetyl-CoA + H+ + NADH | cytosol | 1.2.1.10 | WP_000044314.1 or ECBCE030MS09_RS17710 or ECBCE030MS09_RS11975 | -
ACCOACL: Acetyl-CoA:carbon-dioxide ligase (ADP-forming) | Acetyl-CoA + Carboxybiotin-carboxyl-carrier protein -> Holocarboxylase (biotin covalent bound to Lys residue of apoC) + Malonyl-CoA | cytosol | 6.4.1.2 | ECBCE030MS09_RS22965 and ECBCE030MS09_RS12540 | -
POR4: Pyruvate-flavodoxin oxidoreductase (EC 1.2.7.-) | Acetyl-CoA + CO2 + Reduced ferredoxin <-> CoA + Oxidized ferredoxin + H+ + Pyruvate | cytosol | 1.2.7.1 | ECBCE030MS09_RS17040 | -
ACHBS: 2-aceto-2-hydroxybutanoate synthase | 2-Oxobutanoate + H+ + Pyruvate -> (S)-2-Aceto-2-hydroxybutanoate + CO2 | cytosol | 2.2.1.6 | WP_001387298.1 | -
HOHPL: 4-hydroxy-2-oxohexanoate pyruvate-lyase (propanal-forming) | Propanal + Pyruvate <-> 4-Hydroxy-2-oxohexanoate | cytosol | - | WP_001013494.1 or ECBCE030MS09_RS22205 | -
LDH_D: D-Lactate Dehydrogenase | D-lactate + NAD+ <-> H+ + NADH + Pyruvate | cytosol | 1.1.1.28 | (ECBCE030MS09_RS17025 or WP_001416556.1 or ECBCE030MS09_RS13465) or (ECBCE030MS09_RS17025 or WP_001416556.1 or ECBCE030MS09_RS13465) | -
PFL: pyruvate formate lyase | CoA + Pyruvate -> Acetyl-CoA + Formate | cytosol | 2.3.1.54 | (ECBCE030MS09_RS19810 or ECBCE030MS09_RS04090 or ECBCE030MS09_RS27855 or ECBCE030MS09_RS08395) or (ECBCE030MS09_RS04085 or ECBCE030MS09_RS19410 or ECBCE030MS09_RS19805) | -
PTAr: phosphotransacetylase | Acetyl-CoA + phosphate <-> Acetyl phosphate + CoA | cytosol | 2.3.1.8 | WP_001416651.1 or ECBCE030MS09_RS12635 or WP_001394544.1 | -
ACKr: acetate kinase | Acetate + ATP <-> Acetyl phosphate + ADP | cytosol | 2.7.2.1 | ECBCE030MS09_RS12640 or WP_000095707.1 | -
ACYP_2: acylphosphatase (2) | Acetyl phosphate + H2O -> Acetate + H+ + phosphate | cytosol | 3.6.1.7 | ECBCE030MS09_RS19080 | -
PPIACPT: Pyrophosphate:acetate phosphotransferase | Acetate + Diphosphate -> Acetyl phosphate + phosphate | cytosol | - | ECBCE030MS09_RS21400 or WP_000855376.1 | -
FHL: Formate-hydrogen lyase | Formate + H+ -> CO2 + Hydrogen | cytosol | 1.2.1.2, 1.12.1.2 | - | -
POX: pyruvate oxidase | H2O + Pyruvate + Ubiquinone-8 -> Acetate + CO2 + Ubiquinol-8 | cytosol | 1.2.2.2 | ECBCE030MS09_RS19570 | -
PYROX: pyruvate oxidase | H+ + O2 + phosphate + Pyruvate -> Acetyl phosphate + CO2 + Hydrogen peroxide | cytosol | 1.2.3.3 | WP_000815362.1 | -
L_LACD: L-Lactate dehydrogenase, irreversible | 2 Ferricytochrome c + L-lactate -> 2 Ferrocytochrome C + 2 H+ + Pyruvate | cytosol | - | ECBCE030MS09_RS05830 | -
L_LACD2: L-Lactate dehydrogenase (ubiquinone) | L-lactate + Ubiquinone-8 -> Pyruvate + Ubiquinol-8 | cytosol | 1.1.2.3 | ECBCE030MS09_RS05830 | -
L_LACD3: L-Lactate dehydrogenase (menaquinone) | L-lactate + Menaquinone 8 -> Menaquinol 8 + Pyruvate | cytosol | 1.1.2.3 | ECBCE030MS09_RS05830 | -
LCAR2: Lactaldehyde reductase (glycolaldehyde) | glycolaldehyde + H+ + NADH <-> 1,2-Ethanediol + NAD+ | cytosol | - | ECBCE030MS09_RS10140 or WP_000013588.1 | -
ME2: Malic Enzyme (NADP) | L-malate + NADP+ -> CO2 + NADPH + Pyruvate | cytosol | 1.1.1.40 | ECBCE030MS09_RS11935 or WP_001416653.1 | -
DHAPT: Dihydroxyacetone phosphotransferase | glycerone + Phosphoenolpyruvate -> Dihydroxyacetone phosphate + Pyruvate | cytosol | 2.7.1.121 | ECBCE030MS09_RS17920 or ECBCE030MS09_RS17920 or ECBCE030MS09_RS17920 or ECBCE030MS09_RS17915 or ECBCE030MS09_RS17920 or ECBCE030MS09_RS17910 | -
MGSA: Methylglyoxal Synthase | Dihydroxyacetone phosphate -> methylglyoxal + phosphate | cytosol | 4.2.3.3 | ECBCE030MS09_RS19110 or WP_000424181.1 | -
LGTHL: Lactoylglutathione Lyase | Reduced glutathione + methylglyoxal -> (R)-S-lactoylglutathionate(1-) | cytosol | 4.4.1.5 | ECBCE030MS09_RS16025 or WP_001397342.1 | -
GLYOX: Hydroxyacylglutathione Hydrolase | H2O + (R)-S-lactoylglutathionate(1-) -> Reduced glutathione + H+ + D-lactate | cytosol | 3.1.2.6 | WP_001052709.1 or ECBCE030MS09_RS22845 | -
D_LACD: D-Lactate dehydrogenase irreversible | 2 Ferricytochrome c + D-lactate -> 2 Ferrocytochrome C + 2 H+ + Pyruvate | cytosol | 1.1.2.4, 1.1.2.5 | WP_001416556.1 or ECBCE030MS09_RS17025 or ECBCE030MS09_RS13465 | -
LDH_D2: D-lactate dehydrogenase | D-lactate + Ubiquinone-8 -> Pyruvate + Ubiquinol-8 | cytosol | 1.1.2.4 | ECBCE030MS09_RS13465 or ECBCE030MS09_RS17025 or WP_001416556.1 | -
PPC: phosphoenolpyruvate carboxylase | CO2 + H2O + Phosphoenolpyruvate -> H+ + Oxaloacetate + phosphate | cytosol | 4.1.1.31 | ECBCE030MS09_RS04065 or WP_001005586.1 | -
PPIOAACL: Pyrophosphate:oxaloacetate carboxy-lyase (transphosphorylating) | Oxaloacetate + Diphosphate -> CO2 + Phosphoenolpyruvate + phosphate | cytosol | - | WP_000122080.1 or ECBCE030MS09_RS09630 | -

Genes: ECBCE030MS09_RS05330, WP_000183980.1, WP_000153502.1, WP_000044314.1, ECBCE030MS09_RS17710, ECBCE030MS09_RS11975, ECBCE030MS09_RS22965, ECBCE030MS09_RS12540, WP_001387298.1, ECBCE030MS09_RS12640, WP_000095707.1, ECBCE030MS09_RS07120, WP_000816280.1, ECBCE030MS09_RS19080, ECBCE030MS09_RS20480, ECBCE030MS09_RS20475, ECBCE030MS09_RS06365, WP_000737356.1, WP_001058802.1, ECBCE030MS09_RS05915, ECBCE030MS09_RS02580, ECBCE030MS09_RS17920, ECBCE030MS09_RS17915, ECBCE030MS09_RS17910, WP_001416556.1, ECBCE030MS09_RS17025, ECBCE030MS09_RS13465, WP_001052709.1, ECBCE030MS09_RS22845, WP_001013494.1, ECBCE030MS09_RS22205, ECBCE030MS09_RS01835, ECBCE030MS09_RS05920, ECBCE030MS09_RS10140, WP_000013588.1, ECBCE030MS09_RS16025, WP_001397342.1, ECBCE030MS09_RS05830, ECBCE030MS09_RS11935, WP_001416653.1, ECBCE030MS09_RS19110, WP_000424181.1, ECBCE030MS09_RS19810, ECBCE030MS09_RS04090, ECBCE030MS09_RS27855, ECBCE030MS09_RS08395, ECBCE030MS09_RS04085, ECBCE030MS09_RS19410, ECBCE030MS09_RS19805, ECBCE030MS09_RS17040, ECBCE030MS09_RS19570, ECBCE030MS09_RS04065, WP_001005586.1, ECBCE030MS09_RS21400, WP_000855376.1, WP_000122080.1, ECBCE030MS09_RS09630, WP_001416651.1, ECBCE030MS09_RS12635, WP_001394544.1, WP_000815362.1